beta-Alanine metabolism in Francisella tularensis subsp. mediasiatica (strain FSC147)
Subsystem of Path2Models BMID000000140947, a genome-scale metabolic model of Francisella tularensis subsp. mediasiatica (strain FSC147). It holds 3 reactions and 3 genes.
The model assigns no subsystems; reactions are grouped by the KEGG pathway of their KEGG reaction, so a group may be only a fragment of its pathway. Arrows are two-way because the pipeline did not curate directions.

reaction | equation | compartment | EC | gene rule | PMID
MNXR4895_i: S-adenosylmethioninamine:spermidine 3-aminopropyltransferase | H(+) + 5'-S-methyl-5'-thioadenosine + spermine(4+) <-> spermidine(3+) + S-adenosylmethioninaminium | intracellular | 2.5.1.16, 2.5.1.22 | FTM_0586 | -
MNXR4088_i: (R)-Pantoate:beta-alanine ligase (AMP-forming) | H(+) + diphosphate(3-) + AMP + (R)-pantothenate <-> beta-alanine zwitterion + ATP + (R)-pantoate | intracellular | 6.3.2.1 | FTM_0634 | -
MNXR855_i: L-aspartate 1-carboxy-lyase (beta-alanine-forming) | H(+) + L-aspartate(1-) <-> CO(2) + beta-alanine zwitterion | intracellular | 4.1.1.11, 4.1.1.15 | FTM_0633 | -

Genes: FTM_0586, FTM_0634, FTM_0633